Carotenoid biosynthesis in Mycobacterium canettii CIPT 140070010
Subsystem of Path2Models BMID000000142841, a genome-scale metabolic model of Mycobacterium canettii CIPT 140070010. It holds 3 reactions and 1 gene.
The model assigns no subsystems; reactions are grouped by the KEGG pathway of their KEGG reaction, so a group may be only a fragment of its pathway. Arrows are two-way because the pipeline did not curate directions.

1. Geranylgeranyl-diphosphate:geranylgeranyl-diphosphate geranylgeranyltransferase (MNXR57020_i), EC 2.5.1.32, 2.5.1.99
   2 Geranylgeranyl diphosphate <=> diphosphate(3-) + (1R,2R,3R)-prephytoene diphosphate  (intracellular)
   Genes: BN42_50055

2. prephytoene diphosphate:geranylgeranyl-diphosphate geranylgeranyltransferase (MNXR15602_i), EC 2.5.1.32
   diphosphate(3-) + 15-cis-phytoene <=> (1R,2R,3R)-prephytoene diphosphate  (intracellular)
   Genes: BN42_50055

3. prephytoene diphosphate:geranylgeranyl-diphosphate geranylgeranyltransferase (MNXR8603_i), EC 2.5.1.32, 2.5.1.99
   diphosphate(3-) + all-trans-phytoene <=> (1R,2R,3R)-prephytoene diphosphate  (intracellular)
   Genes: BN42_50055